De Novo Triacylglycerol Biosynthesis TG(14:1(9Z)/14:1(9Z)/20:4(5Z,8Z,11Z,14Z)) (SMP0064353, PW065363)

Organism: Mus musculus
Category: Metabolic

Summary
A triglyceride (TG, triacylglycerol, TAG, or triacylglyceride) is an ester derived from glycerol and three fatty acids. Triglycerides are the main constituents of body fat in humans and other animals, as well as vegetable fat. They are also present in the blood to enable the bidirectional transference of adipose fat and blood glucose from the liver, and are a major component of human skin oils (Wikipedia). De novo biosynthesis of triglycerides is also known as the phosphatidic acid pathway, and it is mainly associated with the liver and adipose tissue. All membrane-localized enzymes are coloured dark green in the image. First, dihydroxyacetone phosphate (or glycerone phosphate) from glycolysis is used by the cytosolic enzyme glycerol-3-phosphate dehydrogenase [NAD(+)] to synthesize sn-glycerol 3-phosphate. Second, the mitochondrial outer membrane enzyme glycerol-3-phosphate acyltransferase esterifies an acyl-group to the sn-1 position of sn-glycerol 3-phosphate to form 1-acyl-sn-glycerol 3-phosphate (lysophosphatidic acid or LPA). The next three steps are localized to the endoplasmic reticulum membrane. The enzyme 1-acyl-sn-glycerol-3-phosphate acyltransferase converts LPA into phosphatidic acid (1,2-diacyl-sn-glycerol 3-phosphate) by esterifying an acyl-group to the sn-2 position of the glycerol backbone. Next, magnesium-dependent phosphatidate phosphatase catalyzes the conversion of phosphatidic acid into diacylglycerol. Last, the enzyme diacylglycerol O-acyltransferase synthesizes triacylglycerol from diacylglycerol and a fatty acyl-CoA.

Proteins
Diacylglycerol O-acyltransferase 1 (Dgat1, Q9Z2A7); Glycerol-3-phosphate acyltransferase 1, mitochondrial (Gpam, Q61586); Phosphatidate phosphatase LPIN1 (Lpin1, Q91ZP3); 1-acyl-sn-glycerol-3-phosphate acyltransferase beta (Agpat2, Q8K3K7); Glycerol-3-phosphate dehydrogenase [NAD(+)], cytoplasmic (Gpd1, P13707)

Metabolites
Arachidonyl-CoA; Coenzyme A; DG(14:1(9Z)/14:1(9Z)/0:0); Dihydroxyacetone phosphate; Glycerol 3-phosphate; Hydrogen Ion; LPA(14:1(9Z)/0:0); Myristoleoyl-CoA; NAD; NADH; PA(14:1(9Z)/14:1(9Z)); Phosphate; TG(14:1(9Z)/14:1(9Z)/20:4(5Z,8Z,11Z,14Z)); Water

Steps
1. NADH + Dihydroxyacetone phosphate + Hydrogen Ion => NAD + Glycerol 3-phosphate; catalysed by Glycerol-3-phosphate dehydrogenase [NAD(+)], cytoplasmic (Gpd1)
2. Myristoleoyl-CoA + Glycerol 3-phosphate => Coenzyme A + LPA(14:1(9Z)/0:0); catalysed by Glycerol-3-phosphate acyltransferase 1, mitochondrial (Gpam)
3. Transport: LPA(14:1(9Z)/0:0) [Mitochondrial Outer Membrane] => LPA(14:1(9Z)/0:0) [Endoplasmic Reticulum Membrane]
4. Myristoleoyl-CoA + LPA(14:1(9Z)/0:0) => Coenzyme A + PA(14:1(9Z)/14:1(9Z)); catalysed by 1-acyl-sn-glycerol-3-phosphate acyltransferase beta (Agpat2)
5. Water + PA(14:1(9Z)/14:1(9Z)) => DG(14:1(9Z)/14:1(9Z)/0:0) + Phosphate; catalysed by Phosphatidate phosphatase LPIN1 (Lpin1)
6. Arachidonyl-CoA + DG(14:1(9Z)/14:1(9Z)/0:0) => TG(14:1(9Z)/14:1(9Z)/20:4(5Z,8Z,11Z,14Z)) + Coenzyme A; catalysed by Diacylglycerol O-acyltransferase 1 (Dgat1)

Linked pathways
Glycolysis via Dihydroxyacetone phosphate